Arginine biosynthesis - Streptococcus pneumoniae SPN994039 (serotype 3)
KEGG pathway spno00220
Organism: Streptococcus pneumoniae SPN994039 (serotype 3) (Prokaryotes > Bacteria > Bacilli > Streptococcus)
Genes are placed on KEGG's reference pathway by orthology. The organism may not use every step.
Class: Metabolism > Amino acid metabolism

Ornithine-ammonia cycle (module M00978, partly present)
Step 1: Ammonia => L-Glutamine. ATP + L-Glutamate + Ammonia <=> ADP + Orthophosphate + L-Glutamine (R00253, EC 6.3.1.2). Catalysed by glutamine synthetase: glnA (SPN994039_04580).
Step 2: L-Glutamine => Carbamoyl phosphate. 2 ATP + L-Glutamine + HCO3- + H2O <=> 2 ADP + Orthophosphate + L-Glutamate + Carbamoyl phosphate (R00575, EC 6.3.5.5). Catalysed by carbamoyl-phosphate synthase large subunit: carB (SPN994039_11300); carbamoyl-phosphate synthase small subunit: carA (SPN994039_11310).
Step 3: Carbamoyl phosphate => L-Citrulline. Carbamoyl phosphate + L-Ornithine <=> Orthophosphate + L-Citrulline (R01398, EC 2.1.3.3). Catalysed by ornithine carbamoyltransferase: arcB (SPN994039_18890).
Step 4: L-Citrulline => N-(L-Arginino)succinate. Reaction R01954. No gene is listed for this step.
Step 5: N-(L-Arginino)succinate => L-Arginine. Reaction R01086. No gene is listed for this step.
Step 6: L-Arginine => CO2 + Ammonia. Reaction R13308. No gene is listed for this step.

Further reactions
  N-Acetyl-L-glutamate 5-semialdehyde => N-Acetylornithine. N-Acetylornithine + 2-Oxoglutarate <=> N-Acetyl-L-glutamate 5-semialdehyde + L-Glutamate (R02283, EC 2.6.1.11). Catalysed by acetylornithine/N-succinyldiaminopimelate aminotransferase: SPN994039_09490.
  Ammonia <=> Carbamoyl phosphate. ATP + Ammonia + HCO3- <=> ADP + Carbamoyl phosphate + H2O (R00150, EC 2.7.2.2). Catalysed by carbamate kinase: arcC (SPN994039_18900).
  L-Glutamate <=> Ammonia. L-Glutamate + NADP+ + H2O <=> 2-Oxoglutarate + Ammonia + NADPH + H+ (R00248, EC 1.4.1.4). Catalysed by glutamate dehydrogenase (NADP+): gdh (SPN994039_11560).
  L-Arginine <=> L-Citrulline. L-Arginine + H2O <=> L-Citrulline + Ammonia (R00552, EC 3.5.3.6). Catalysed by arginine deiminase: arcA (SPN994039_18880).
  L-Glutamine => Ammonia. L-Glutamine + H2O <=> L-Glutamate + Ammonia (R00256, EC 6.3.5.5). Catalysed by carbamoyl-phosphate synthase large subunit: carB; carbamoyl-phosphate synthase small subunit: carA.
  2-Oxoglutarate => L-Glutamate. L-Alanine + 2-Oxoglutarate <=> Pyruvate + L-Glutamate (R00258, EC 2.6.1.2). Catalysed by alanine-synthesizing transaminase: SPN994039_17470.

Compounds on the reference map, across all species
CO2; Ammonia; L-Glutamate; 2-Oxoglutarate; L-Aspartate; L-Arginine; L-Glutamine; L-Ornithine; Urea; Fumarate; Carbamoyl phosphate; L-Citrulline; N-Acetylornithine; N-Acetyl-L-glutamate; Urea-1-carboxylate; N-Acetyl-L-glutamate 5-semialdehyde; N-(L-Arginino)succinate; N-Acetyl-L-glutamate 5-phosphate; N-Acetyl-L-citrulline; LysW-L-glutamate; LysW-L-glutamyl 5-phosphate; LysW-L-glutamate 5-semialdehyde; LysW-L-ornithine

Related pathways
  Citrate cycle (TCA cycle); Pyrimidine metabolism; Alanine, aspartate and glutamate metabolism; Arginine and proline metabolism; D-Amino acid metabolism; Nitrogen metabolism
